One subsystem of iJO1366 (zakandrewking/escher), a genome-scale metabolic model of an organism or community that the file does not name: 12 reactions.
The model file names no subsystems; reactions are grouped by the subsystem or pathway that their identifiers have in BiGG, VMH, KEGG or MetaCyc, so a group may be only a fragment of its pathway.

reaction | equation | compartment | EC | gene rule | PMID
Glucose 6-phosphate dehydrogenase | D-Glucose 6-phosphate + NADP+ <=> 6-phospho-D-glucono-1,5-lactone + NADPH + H+ | cytosol | 1.1.1.363, 1.1.1.49 | - | -
6-phosphogluconolactonase | H2O + 6-phospho-D-glucono-1,5-lactone => 6-Phospho-D-gluconate + H+ | cytosol | 3.1.1.31 | - | -
6-phosphogluconate dehydratase | 6-Phospho-D-gluconate => H2O + 2-Dehydro-3-deoxy-D-gluconate 6-phosphate | cytosol | 4.2.1.12 | - | -
2-dehydro-3-deoxy-phosphogluconate aldolase | 2-Dehydro-3-deoxy-D-gluconate 6-phosphate => Pyruvate + Glyceraldehyde 3-phosphate | cytosol | 4.1.2.14, 4.1.2.55 | - | -
Transaldolase | Sedoheptulose 7-phosphate + Glyceraldehyde 3-phosphate <=> D-Erythrose 4-phosphate + D-Fructose 6-phosphate | cytosol | 2.2.1.2 | - | -
Sedoheptulose 1,7-bisphosphate D-glyceraldehyde-3-phosphate-lyase | Sedoheptulose 1,7-bisphosphate <=> D-Erythrose 4-phosphate + Dihydroxyacetone phosphate | cytosol | 4.1.2, 4.1.2.13 | - | -
Transketolase | D-Erythrose 4-phosphate + D-Xylulose 5-phosphate <=> Glyceraldehyde 3-phosphate + D-Fructose 6-phosphate | cytosol | 2.2.1.1 | - | -
Transketolase | Alpha-D-Ribose 5-phosphate + D-Xylulose 5-phosphate <=> Sedoheptulose 7-phosphate + Glyceraldehyde 3-phosphate | cytosol | 2.2.1.1 | - | -
Phosphofructokinase (s7p) | ATP + Sedoheptulose 7-phosphate => Sedoheptulose 1,7-bisphosphate + ADP + H+ | cytosol | 2.7.1, 2.7.1.11 | - | -
Phosphogluconate dehydrogenase | 6-Phospho-D-gluconate + NADP+ => NADPH + CO2 + D-Ribulose 5-phosphate | cytosol | 1.1.1.351, 1.1.1.44 | - | -
Ribulose 5-phosphate 3-epimerase | D-Ribulose 5-phosphate <=> D-Xylulose 5-phosphate | cytosol | 5.1.3.1 | - | -
Ribose-5-phosphate isomerase | Alpha-D-Ribose 5-phosphate <=> D-Ribulose 5-phosphate | cytosol | 5.3.1.6 | - | -

Subsystem: Pentose phosphate pathway